De Novo Triacylglycerol Biosynthesis TG(14:1(9Z)/16:1(9Z)/18:0) (SMP0088432, PW089451)

Organism: Rattus norvegicus
Category: Metabolite Pathway / Metabolic

Summary
A triglyceride (TG, triacylglycerol, TAG, or triacylglyceride) is an ester derived from glycerol and three fatty acids. Triglycerides are the main constituents of body fat in humans and other animals, as well as vegetable fat. They are also present in the blood to enable the bidirectional transference of adipose fat and blood glucose from the liver, and are a major component of human skin oils (Wikipedia). De novo biosynthesis of triglycerides is also known as the phosphatidic acid pathway, and it is mainly associated with the liver and adipose tissue. All membrane-localized enzymes are coloured dark green in the image. First, dihydroxyacetone phosphate (or glycerone phosphate) from glycolysis is used by the cytosolic enzyme glycerol-3-phosphate dehydrogenase [NAD(+)] to synthesize sn-glycerol 3-phosphate. Second, the mitochondrial outer membrane enzyme glycerol-3-phosphate acyltransferase esterifies an acyl-group to the sn-1 position of sn-glycerol 3-phosphate to form 1-acyl-sn-glycerol 3-phosphate (lysophosphatidic acid or LPA). The next three steps are localized to the endoplasmic reticulum membrane. The enzyme 1-acyl-sn-glycerol-3-phosphate acyltransferase converts LPA into phosphatidic acid (1,2-diacyl-sn-glycerol 3-phosphate) by esterifying an acyl-group to the sn-2 position of the glycerol backbone. Next, magnesium-dependent phosphatidate phosphatase catalyzes the conversion of phosphatidic acid into diacylglycerol. Last, the enzyme diacylglycerol O-acyltransferase synthesizes triacylglycerol from diacylglycerol and a fatty acyl-CoA.

Proteins
Glycerol-3-phosphate dehydrogenase [NAD(+)] (Gpd1l, D3ZAP9); Glycerol-3-phosphate acyltransferase 2, mitochondrial (Gpat2, D3ZI76); 1-acylglycerol-3-phosphate O-acyltransferase 1; Lipin 2; Diacylglycerol O-acyltransferase 1 (Dgat1, Q9ERM3)

Metabolites
Coenzyme A; DG(14:1(9Z)/16:1(9Z)/0:0); Dihydroxyacetone phosphate; Glycerol 3-phosphate; Hydrogen Ion; LPA(14:1(9Z)/0:0); Myristoleoyl-CoA; NAD; NADH; PA(14:1(9Z)/16:1(9Z)); Palmitoleyl-CoA; Phosphate; Stearoyl-CoA; TG(14:1(9Z)/16:1(9Z)/18:0); Water

Steps
1. NADH + Dihydroxyacetone phosphate + Hydrogen Ion => NAD + Glycerol 3-phosphate; catalyst: Glycerol-3-phosphate dehydrogenase [NAD(+)], cytoplasmic (Gpd1l)
2. Myristoleoyl-CoA + Glycerol 3-phosphate => Coenzyme A + LPA(14:1(9Z)/0:0); catalyst: Glycerol-3-phosphate acyltransferase 2, mitochondrial (Gpat2)
3. Transport: LPA(14:1(9Z)/0:0) [Mitochondrial Outer Membrane] => LPA(14:1(9Z)/0:0) [Endoplasmic Reticulum Membrane]
4. LPA(14:1(9Z)/0:0) + Palmitoleyl-CoA => Coenzyme A + PA(14:1(9Z)/16:1(9Z)); catalyst: 1-acylglycerol-3-phosphate O-acyltransferase 1
5. PA(14:1(9Z)/16:1(9Z)) + Water => Phosphate + DG(14:1(9Z)/16:1(9Z)/0:0); catalyst: Lipin 2
6. Stearoyl-CoA + DG(14:1(9Z)/16:1(9Z)/0:0) => Coenzyme A + TG(14:1(9Z)/16:1(9Z)/18:0); catalyst: Diacylglycerol O-acyltransferase (Dgat1)

Linked pathways
Glycolysis via Dihydroxyacetone phosphate

References
PMID 15057822, PMID 22673903